A KEGG organism pathway
Organism: Microbispora hainanensis (Prokaryotes > Bacteria > Actinomycetota > Microbispora)
Projected from a reference pathway through KEGG orthologs, so not all of it need apply to this organism.

Reaction sequence 1
1. Pyruvate => (S)-2-Acetolactate. (S)-2-Acetolactate + CO2 <=> 2 Pyruvate (R00226, EC 2.2.1.6). Catalysed by acetolactate synthase I/II/III large subunit: OHB01_02925, OHB01_38275; acetolactate synthase I/III small subunit: ilvN (OHB01_02920).
2. (S)-2-Acetolactate <=> 3-Hydroxy-3-methyl-2-oxobutanoic acid (R05071, EC 1.1.1.86). Catalysed by ketol-acid reductoisomerase: ilvC (OHB01_02915).
3. 3-Hydroxy-3-methyl-2-oxobutanoic acid => (R)-2,3-Dihydroxy-3-methylbutanoate. (R)-2,3-Dihydroxy-3-methylbutanoate + NADP+ <=> 3-Hydroxy-3-methyl-2-oxobutanoic acid + NADPH + H+ (R04440, EC 1.1.1.86). Catalysed by ketol-acid reductoisomerase: ilvC.
- Alternative to steps 2-3: (S)-2-Acetolactate => (R)-2,3-Dihydroxy-3-methylbutanoate. (R)-2,3-Dihydroxy-3-methylbutanoate + NADP+ <=> (S)-2-Acetolactate + NADPH + H+ (R04439, EC 1.1.1.86). Catalysed by ketol-acid reductoisomerase: ilvC.
4. (R)-2,3-Dihydroxy-3-methylbutanoate => 3-Methyl-2-oxobutanoic acid. (R)-2,3-Dihydroxy-3-methylbutanoate <=> 3-Methyl-2-oxobutanoic acid + H2O (R04441, EC 4.2.1.9). Catalysed by dihydroxy-acid dehydratase: ilvD (OHB01_00205).
5. 3-Methyl-2-oxobutanoic acid <=> L-Valine. L-Valine + 2-Oxoglutarate <=> 3-Methyl-2-oxobutanoic acid + L-Glutamate (R01214, EC 2.6.1.42). Catalysed by branched-chain amino acid aminotransferase: OHB01_02870, OHB01_35940.
6. New starting compound: 2-Oxobutanoate => (S)-2-Aceto-2-hydroxybutanoate. Pyruvate + 2-Oxobutanoate <=> (S)-2-Aceto-2-hydroxybutanoate + CO2 (R08648, EC 2.2.1.6). Catalysed by acetolactate synthase I/II/III large subunit: OHB01_02925, OHB01_38275; acetolactate synthase I/III small subunit: ilvN.
7. (S)-2-Aceto-2-hydroxybutanoate <=> (R)-3-Hydroxy-3-methyl-2-oxopentanoate (R05069, EC 1.1.1.86). Catalysed by ketol-acid reductoisomerase: ilvC.
8. (R)-3-Hydroxy-3-methyl-2-oxopentanoate => (R)-2,3-Dihydroxy-3-methylpentanoate. (R)-2,3-Dihydroxy-3-methylpentanoate + NADP+ <=> (R)-3-Hydroxy-3-methyl-2-oxopentanoate + NADPH + H+ (R05068, EC 1.1.1.86). Catalysed by ketol-acid reductoisomerase: ilvC.
9. (R)-2,3-Dihydroxy-3-methylpentanoate => (S)-3-Methyl-2-oxopentanoic acid. (R)-2,3-Dihydroxy-3-methylpentanoate <=> (S)-3-Methyl-2-oxopentanoic acid + H2O (R05070, EC 4.2.1.9). Catalysed by dihydroxy-acid dehydratase: ilvD.
10. (S)-3-Methyl-2-oxopentanoic acid <=> L-Isoleucine. L-Isoleucine + 2-Oxoglutarate <=> (S)-3-Methyl-2-oxopentanoic acid + L-Glutamate (R02199, EC 2.6.1.42). Catalysed by branched-chain amino acid aminotransferase: OHB01_02870, OHB01_35940.

Reaction sequence 2
1. L-Aspartate => 4-Phospho-L-aspartate. ATP + L-Aspartate <=> ADP + 4-Phospho-L-aspartate (R00480, EC 2.7.2.4). Catalysed by aspartate kinase: OHB01_09545.
2. 4-Phospho-L-aspartate => L-Aspartate 4-semialdehyde. L-Aspartate 4-semialdehyde + Orthophosphate + NADP+ <=> 4-Phospho-L-aspartate + NADPH + H+ (R02291, EC 1.2.1.11). Catalysed by aspartate-semialdehyde dehydrogenase: OHB01_09540.
3. L-Aspartate 4-semialdehyde => (2S,4S)-4-Hydroxy-2,3,4,5-tetrahydrodipicolinate. L-Aspartate 4-semialdehyde + Pyruvate <=> (2S,4S)-4-Hydroxy-2,3,4,5-tetrahydrodipicolinate + H2O (R10147, EC 4.3.3.7). Catalysed by 4-hydroxy-tetrahydrodipicolinate synthase: OHB01_18655, OHB01_21395, dapA (OHB01_21475).
4. (2S,4S)-4-Hydroxy-2,3,4,5-tetrahydrodipicolinate => 2,3,4,5-Tetrahydrodipicolinate. 2,3,4,5-Tetrahydrodipicolinate + NAD+ + H2O <=> (2S,4S)-4-Hydroxy-2,3,4,5-tetrahydrodipicolinate + NADH + H+ (R04198, EC 1.17.1.8). Catalysed by 4-hydroxy-tetrahydrodipicolinate reductase: dapB (OHB01_21320). Alternatively: 2,3,4,5-Tetrahydrodipicolinate + NADP+ + H2O <=> (2S,4S)-4-Hydroxy-2,3,4,5-tetrahydrodipicolinate + NADPH + H+ (R04199, EC 1.17.1.8). Catalysed by 4-hydroxy-tetrahydrodipicolinate reductase: dapB.
5. 2,3,4,5-Tetrahydrodipicolinate => N-Succinyl-2-L-amino-6-oxoheptanedioate. Succinyl-CoA + 2,3,4,5-Tetrahydrodipicolinate + H2O <=> CoA + N-Succinyl-2-L-amino-6-oxoheptanedioate (R04365, EC 2.3.1.117). Catalysed by 2,3,4,5-tetrahydropyridine-2,6-dicarboxylate N-succinyltransferase: dapD (OHB01_01435).
6. N-Succinyl-2-L-amino-6-oxoheptanedioate => N-Succinyl-LL-2,6-diaminoheptanedioate. N-Succinyl-LL-2,6-diaminoheptanedioate + 2-Oxoglutarate <=> N-Succinyl-2-L-amino-6-oxoheptanedioate + L-Glutamate (R04475, EC 2.6.1.17). Catalysed by acetylornithine/N-succinyldiaminopimelate aminotransferase: OHB01_34940; N-succinyldiaminopimelate aminotransferase: OHB01_37325.
7. N-Succinyl-LL-2,6-diaminoheptanedioate => LL-2,6-Diaminoheptanedioate. N-Succinyl-LL-2,6-diaminoheptanedioate + H2O <=> Succinate + LL-2,6-Diaminoheptanedioate (R02734, EC 3.5.1.18). Catalysed by succinyl-diaminopimelate desuccinylase: dapE (OHB01_04505), OHB01_35760.
8. LL-2,6-Diaminoheptanedioate <=> meso-2,6-Diaminoheptanedioate (R02735, EC 5.1.1.7). Catalysed by diaminopimelate epimerase: dapF (OHB01_21875).
9. meso-2,6-Diaminoheptanedioate => L-Lysine. meso-2,6-Diaminoheptanedioate <=> L-Lysine + CO2 (R00451, EC 4.1.1.20). Catalysed by diaminopimelate decarboxylase: OHB01_01340, OHB01_04155, lysA (OHB01_19760), lysA (OHB01_32755).

Reaction sequence 3
1. 5-Phospho-alpha-D-ribose 1-diphosphate => 1-(5-Phospho-D-ribosyl)-ATP. 1-(5-Phospho-D-ribosyl)-ATP + Diphosphate <=> ATP + 5-Phospho-alpha-D-ribose 1-diphosphate (R01071, EC 2.4.2.17). Catalysed by ATP phosphoribosyltransferase: hisG (OHB01_34500).
2. 1-(5-Phospho-D-ribosyl)-ATP => Phosphoribosyl-AMP. 1-(5-Phospho-D-ribosyl)-ATP + H2O <=> Phosphoribosyl-AMP + Diphosphate (R04035, EC 3.6.1.31). Catalysed by phosphoribosyl-ATP pyrophosphohydrolase: OHB01_34505.
3. Phosphoribosyl-AMP => 5-(5-Phospho-D-ribosylaminoformimino)-1-(5-phosphoribosyl)-imidazole-4-carboxamide. Phosphoribosyl-AMP + H2O <=> 5-(5-Phospho-D-ribosylaminoformimino)-1-(5-phosphoribosyl)-imidazole-4-carboxamide (R04037, EC 3.5.4.19). Catalysed by phosphoribosyl-AMP cyclohydrolase: hisI (OHB01_24590).
4. 5-(5-Phospho-D-ribosylaminoformimino)-1-(5-phosphoribosyl)-imidazole-4-carboxamide <=> N-(5'-Phospho-D-1'-ribulosylformimino)-5-amino-1-(5''-phospho-D-ribosyl)-4-imidazolecarboxamide (R04640, EC 5.3.1.16). Catalysed by phosphoribosyl isomerase A: priA (OHB01_24505).
5. N-(5'-Phospho-D-1'-ribulosylformimino)-5-amino-1-(5''-phospho-D-ribosyl)-4-imidazolecarboxamide => D-erythro-1-(Imidazol-4-yl)glycerol 3-phosphate. N-(5'-Phospho-D-1'-ribulosylformimino)-5-amino-1-(5''-phospho-D-ribosyl)-4-imidazolecarboxamide + L-Glutamine <=> D-erythro-1-(Imidazol-4-yl)glycerol 3-phosphate + 1-(5'-Phosphoribosyl)-5-amino-4-imidazolecarboxamide + L-Glutamate (R04558, EC 4.3.2.10). Catalysed by imidazole glycerol-phosphate synthase subunit HisF: hisF (OHB01_24515); imidazole glycerol-phosphate synthase subunit HisH: hisH (OHB01_24495).
6. D-erythro-1-(Imidazol-4-yl)glycerol 3-phosphate => 3-(Imidazol-4-yl)-2-oxopropyl phosphate. D-erythro-1-(Imidazol-4-yl)glycerol 3-phosphate <=> 3-(Imidazol-4-yl)-2-oxopropyl phosphate + H2O (R03457, EC 4.2.1.19). Catalysed by imidazoleglycerol-phosphate dehydratase: hisB (OHB01_24485).
7. 3-(Imidazol-4-yl)-2-oxopropyl phosphate => L-Histidinol phosphate. L-Histidinol phosphate + 2-Oxoglutarate <=> 3-(Imidazol-4-yl)-2-oxopropyl phosphate + L-Glutamate (R03243, EC 2.6.1.9). Catalysed by histidinol-phosphate aminotransferase: hisC (OHB01_12135), OHB01_24480.
8. L-Histidinol phosphate => L-Histidinol. L-Histidinol phosphate + H2O <=> L-Histidinol + Orthophosphate (R03013, EC 3.1.3.15). Catalysed by histidinol-phosphatase: hisN (OHB01_03830).
9. L-Histidinol => L-Histidinal. L-Histidinol + NAD+ <=> L-Histidinal + NADH + H+ (R03012, EC 1.1.1.23). Catalysed by histidinol dehydrogenase: hisD (OHB01_24475).
10. L-Histidinal => L-Histidine. L-Histidinal + H2O + NAD+ <=> L-Histidine + NADH + H+ (R01163, EC 1.1.1.23). Catalysed by histidinol dehydrogenase: hisD.

Reaction sequence 4
1. Chorismate => Anthranilate. Chorismate + Ammonia <=> Anthranilate + Pyruvate + H2O (R00985, EC 4.1.3.27). Catalysed by anthranilate synthase: OHB01_30450. Alternatively: Chorismate + L-Glutamine <=> Anthranilate + Pyruvate + L-Glutamate (R00986, EC 4.1.3.27). Catalysed by anthranilate synthase: OHB01_30450.
2. Anthranilate => N-(5-Phospho-D-ribosyl)anthranilate. N-(5-Phospho-D-ribosyl)anthranilate + Diphosphate <=> Anthranilate + 5-Phospho-alpha-D-ribose 1-diphosphate (R01073, EC 2.4.2.18). Catalysed by anthranilate phosphoribosyltransferase: trpD (OHB01_23540).
3. N-(5-Phospho-D-ribosyl)anthranilate <=> 1-(2-Carboxyphenylamino)-1-deoxy-D-ribulose 5-phosphate (R03509, EC 5.3.1.24). Catalysed by phosphoribosylanthranilate isomerase: OHB01_07075; phosphoribosyl isomerase A: priA.
4. 1-(2-Carboxyphenylamino)-1-deoxy-D-ribulose 5-phosphate => Indoleglycerol phosphate. 1-(2-Carboxyphenylamino)-1-deoxy-D-ribulose 5-phosphate <=> Indoleglycerol phosphate + CO2 + H2O (R03508, EC 4.1.1.48). Catalysed by indole-3-glycerol phosphate synthase: trpC (OHB01_24610).
5. Indoleglycerol phosphate => L-Tryptophan. L-Serine + Indoleglycerol phosphate <=> L-Tryptophan + D-Glyceraldehyde 3-phosphate + H2O (R02722, EC 4.2.1.20). Catalysed by tryptophan synthase alpha chain: trpA (OHB01_24620), trpA (OHB01_30020); tryptophan synthase beta chain: trpB (OHB01_24615), trpB (OHB01_30015); tryptophan synthase beta chain: OHB01_00090.

Reaction sequence 5
1. L-Glutamate => N-Acetyl-L-glutamate. Acetyl-CoA + L-Glutamate <=> CoA + N-Acetyl-L-glutamate (R00259, EC 2.3.1.1). Catalysed by amino-acid N-acetyltransferase: OHB01_08185; glutamate N-acetyltransferase / amino-acid N-acetyltransferase: argJ (OHB01_34950).
2. N-Acetyl-L-glutamate => N-Acetyl-L-glutamate 5-phosphate. ATP + N-Acetyl-L-glutamate <=> ADP + N-Acetyl-L-glutamate 5-phosphate (R02649, EC 2.7.2.8). Catalysed by acetylglutamate kinase: argB (OHB01_34945).
3. N-Acetyl-L-glutamate 5-phosphate => N-Acetyl-L-glutamate 5-semialdehyde. N-Acetyl-L-glutamate 5-semialdehyde + Orthophosphate + NADP+ <=> N-Acetyl-L-glutamate 5-phosphate + NADPH + H+ (R03443, EC 1.2.1.38). Catalysed by N-acetyl-gamma-glutamyl-phosphate reductase: argC (OHB01_34955).
4. N-Acetyl-L-glutamate 5-semialdehyde => N-Acetylornithine. N-Acetylornithine + 2-Oxoglutarate <=> N-Acetyl-L-glutamate 5-semialdehyde + L-Glutamate (R02283, EC 2.6.1.11). Catalysed by acetylornithine/N-succinyldiaminopimelate aminotransferase: OHB01_34940.
5. N-Acetylornithine => L-Ornithine. N-Acetylornithine + H2O <=> Acetate + L-Ornithine (R00669, EC 3.5.1.16). Catalysed by acetylornithine deacetylase: OHB01_22895. Alternatively: N-Acetylornithine + L-Glutamate <=> L-Ornithine + N-Acetyl-L-glutamate (R02282, EC 2.3.1.35). Catalysed by glutamate N-acetyltransferase / amino-acid N-acetyltransferase: argJ.

Reaction sequence 6
1. Glycerone phosphate <=> D-Glyceraldehyde 3-phosphate. D-Glyceraldehyde 3-phosphate <=> Glycerone phosphate (R01015, EC 5.3.1.1). Catalysed by triosephosphate isomerase (TIM): tpiA (OHB01_34730).
2. D-Glyceraldehyde 3-phosphate <=> 3-Phospho-D-glyceroyl phosphate. D-Glyceraldehyde 3-phosphate + Orthophosphate + NAD+ <=> 3-Phospho-D-glyceroyl phosphate + NADH + H+ (R01061, EC 1.2.1.12). Catalysed by glyceraldehyde 3-phosphate dehydrogenase (phosphorylating): gap (OHB01_31995), gap (OHB01_34740).
3. 3-Phospho-D-glyceroyl phosphate <=> 3-Phospho-D-glycerate. ATP + 3-Phospho-D-glycerate <=> ADP + 3-Phospho-D-glyceroyl phosphate (R01512, EC 2.7.2.3). Catalysed by phosphoglycerate kinase: OHB01_34735.
4. 3-Phospho-D-glycerate <=> 2-Phospho-D-glycerate. 2-Phospho-D-glycerate <=> 3-Phospho-D-glycerate (R01518, EC 5.4.2.11). Catalysed by 2,3-bisphosphoglycerate-dependent phosphoglycerate mutase: OHB01_15465.
5. 2-Phospho-D-glycerate <=> Phosphoenolpyruvate. 2-Phospho-D-glycerate <=> Phosphoenolpyruvate + H2O (R00658, EC 4.2.1.11). Catalysed by enolase 1/2/3: eno (OHB01_05185).
6. Phosphoenolpyruvate => Pyruvate. ATP + Pyruvate <=> ADP + Phosphoenolpyruvate (R00200, EC 2.7.1.40). Catalysed by pyruvate kinase: pyk (OHB01_24685).

Reaction sequence 7
1. L-Aspartate => 4-Phospho-L-aspartate. Reaction R00480 (OHB01_09545), as in step 1 of reaction sequence 2.
2. 4-Phospho-L-aspartate => L-Aspartate 4-semialdehyde. Reaction R02291 (OHB01_09540), as in step 2 of reaction sequence 2.
3. L-Aspartate 4-semialdehyde => L-Homoserine. L-Homoserine + NAD+ <=> L-Aspartate 4-semialdehyde + NADH + H+ (R01773, EC 1.1.1.3). Catalysed by homoserine dehydrogenase: OHB01_19765. Alternatively: L-Homoserine + NADP+ <=> L-Aspartate 4-semialdehyde + NADPH + H+ (R01775, EC 1.1.1.3). Catalysed by homoserine dehydrogenase: OHB01_19765.
4. L-Homoserine => O-Phospho-L-homoserine. ATP + L-Homoserine <=> ADP + O-Phospho-L-homoserine (R01771, EC 2.7.1.39). Catalysed by homoserine kinase: thrB (OHB01_19825).
5. O-Phospho-L-homoserine => L-Threonine. O-Phospho-L-homoserine + H2O <=> L-Threonine + Orthophosphate (R01466, EC 4.2.3.1). Catalysed by threonine synthase: thrC (OHB01_06575), thrC (OHB01_19820).

Reaction sequence 8
1. D-Fructose 6-phosphate + D-Glyceraldehyde 3-phosphate <=> D-Erythrose 4-phosphate + D-Xylulose 5-phosphate (R01067, EC 2.2.1.1). Catalysed by transketolase: OHB01_02240, tkt (OHB01_34655).
2. D-Erythrose 4-phosphate + D-Fructose 6-phosphate <=> Sedoheptulose 7-phosphate + D-Glyceraldehyde 3-phosphate. Sedoheptulose 7-phosphate + D-Glyceraldehyde 3-phosphate <=> D-Erythrose 4-phosphate + D-Fructose 6-phosphate (R08575, EC 2.2.1.2). Catalysed by transaldolase: tal (OHB01_34660).
3. Sedoheptulose 7-phosphate + D-Glyceraldehyde 3-phosphate <=> D-Ribose 5-phosphate + D-Xylulose 5-phosphate (R01641, EC 2.2.1.1). Catalysed by transketolase: OHB01_02240, tkt.
4. D-Xylulose 5-phosphate <=> D-Ribulose 5-phosphate. D-Ribulose 5-phosphate <=> D-Xylulose 5-phosphate (R01529, EC 5.1.3.1). Catalysed by ribulose-phosphate 3-epimerase: rpe (OHB01_23975).
5. D-Ribulose 5-phosphate <=> D-Ribose 5-phosphate. D-Ribose 5-phosphate <=> D-Ribulose 5-phosphate (R01056, EC 5.3.1.6). Catalysed by ribose 5-phosphate isomerase B: OHB01_00155, OHB01_06725.

Reaction sequence 9
1. 3-Phospho-D-glycerate <=> 3-Phosphonooxypyruvate. 3-Phospho-D-glycerate + NAD+ <=> 3-Phosphonooxypyruvate + NADH + H+ (R01513, EC 1.1.1.95). Catalysed by D-3-phosphoglycerate dehydrogenase / 2-oxoglutarate reductase: serA (OHB01_02885).
2. 3-Phosphonooxypyruvate <=> O-Phospho-L-serine. O-Phospho-L-serine + 2-Oxoglutarate <=> 3-Phosphonooxypyruvate + L-Glutamate (R04173, EC 2.6.1.52). Catalysed by phosphoserine aminotransferase: serC (OHB01_15735).
3. O-Phospho-L-serine => L-Serine. O-Phospho-L-serine + H2O <=> L-Serine + Orthophosphate (R00582, EC 3.1.3.3). Catalysed by phosphoserine phosphatase: serB (OHB01_13095).

Reaction sequence 10
1. Oxaloacetate + Acetyl-CoA => Citrate. Citrate + CoA <=> Acetyl-CoA + H2O + Oxaloacetate (R00351, EC 2.3.3.1, 2.3.3.5). Catalysed by citrate synthase: OHB01_15745, OHB01_35500; 2-methylcitrate synthase: OHB01_16670.
2. Citrate => Isocitrate. Citrate <=> cis-Aconitate + H2O (R01325, EC 4.2.1.3). Catalysed by aconitate hydratase A / 2-methylisocitrate dehydratase: OHB01_37850. Then: Isocitrate <=> cis-Aconitate + H2O (R01900, EC 4.2.1.3). Catalysed by aconitate hydratase A / 2-methylisocitrate dehydratase: OHB01_37850. Alternatively: Citrate <=> Isocitrate (R01324, EC 4.2.1.3). Catalysed by aconitate hydratase A / 2-methylisocitrate dehydratase: OHB01_37850.
3. Isocitrate => 2-Oxoglutarate. Isocitrate + NADP+ <=> Oxalosuccinate + NADPH + H+ (R01899, EC 1.1.1.42). Catalysed by isocitrate dehydrogenase: OHB01_16680. Then: Oxalosuccinate <=> 2-Oxoglutarate + CO2 (R00268, EC 1.1.1.42). Catalysed by isocitrate dehydrogenase: OHB01_16680. Alternatively: Isocitrate + NADP+ <=> 2-Oxoglutarate + CO2 + NADPH + H+ (R00267, EC 1.1.1.42). Catalysed by isocitrate dehydrogenase: OHB01_16680.

Reaction sequence 11
1. L-Glutamate => L-Glutamyl 5-phosphate. ATP + L-Glutamate <=> ADP + L-Glutamyl 5-phosphate (R00239, EC 2.7.2.11). Catalysed by glutamate 5-kinase: proB (OHB01_39805).
2. L-Glutamyl 5-phosphate => L-Glutamate 5-semialdehyde. L-Glutamate 5-semialdehyde + Orthophosphate + NADP+ <=> L-Glutamyl 5-phosphate + NADPH + H+ (R03313, EC 1.2.1.41). Catalysed by glutamate-5-semialdehyde dehydrogenase: OHB01_39800.
3. L-Glutamate 5-semialdehyde => (S)-1-Pyrroline-5-carboxylate. L-Glutamate 5-semialdehyde <=> (S)-1-Pyrroline-5-carboxylate + H2O (R03314). Non-enzymatic.
4. (S)-1-Pyrroline-5-carboxylate => L-Proline. L-Proline + NADP+ <=> (S)-1-Pyrroline-5-carboxylate + NADPH + H+ (R01251, EC 1.5.1.2). Catalysed by pyrroline-5-carboxylate reductase: proC (OHB01_13275).

Reaction sequence 12
1. Carbamoyl phosphate + L-Ornithine => L-Citrulline. Carbamoyl phosphate + L-Ornithine <=> Orthophosphate + L-Citrulline (R01398, EC 2.1.3.3). Catalysed by ornithine carbamoyltransferase: argF (OHB01_34935).
2. L-Citrulline + L-Aspartate => N-(L-Arginino)succinate. ATP + L-Citrulline + L-Aspartate <=> AMP + Diphosphate + N-(L-Arginino)succinate (R01954, EC 6.3.4.5). Catalysed by argininosuccinate synthase: argG (OHB01_10365).
3. N-(L-Arginino)succinate => L-Arginine + Fumarate. N-(L-Arginino)succinate <=> Fumarate + L-Arginine (R01086, EC 4.3.2.1). Catalysed by argininosuccinate lyase: argH (OHB01_34925).

Reaction sequence 13 (genes listed for only part of it)
1. L-Aspartate => 4-Phospho-L-aspartate. Reaction R00480 (OHB01_09545), as in step 1 of reaction sequence 2.
2. 4-Phospho-L-aspartate => L-Aspartate 4-semialdehyde. Reaction R02291 (OHB01_09540), as in step 2 of reaction sequence 2.
3. L-Aspartate 4-semialdehyde => L-Homoserine. Reaction R01773 (OHB01_19765), as in step 3 of reaction sequence 7. Alternatively: Reaction R01775 (OHB01_19765), as in step 3 of reaction sequence 7.
4. L-Homoserine => O-Succinyl-L-homoserine. Reaction R01777. No gene is listed for this step.
5. O-Succinyl-L-homoserine => L-Cystathionine. O-Succinyl-L-homoserine + L-Cysteine <=> L-Cystathionine + Succinate (R03260, EC 2.5.1.48). Catalysed by cystathionine gamma-synthase: OHB01_05070.
6. From the product of step 3: L-Homoserine => O-Phospho-L-homoserine. Reaction R01771 (thrB), as in step 4 of reaction sequence 7.
7. O-Phospho-L-homoserine => L-Cystathionine. Reaction R13363. No gene is listed for this step.
8. L-Cystathionine => L-Homocysteine. L-Cystathionine + H2O <=> L-Homocysteine + Ammonia + Pyruvate (R01286, EC 4.4.1.13). Catalysed by cysteine-S-conjugate beta-lyase: OHB01_39380.
9. L-Homocysteine => L-Methionine. 5-Methyltetrahydrofolate + L-Homocysteine <=> Tetrahydrofolate + L-Methionine (R00946, EC 2.1.1.13). Catalysed by 5-methyltetrahydrofolate--homocysteine methyltransferase: metH (OHB01_33950). Alternatively: 5-Methyltetrahydropteroyltri-L-glutamate + L-Homocysteine <=> Tetrahydropteroyltri-L-glutamate + L-Methionine (R04405, EC 2.1.1.14). Catalysed by 5-methyltetrahydropteroyltriglutamate--homocysteine methyltransferase: metE (OHB01_19255).

Reaction sequence 14 (genes listed for only part of it)
1. Phosphoenolpyruvate + D-Erythrose 4-phosphate => 2-Dehydro-3-deoxy-D-arabino-heptonate 7-phosphate. Phosphoenolpyruvate + D-Erythrose 4-phosphate + H2O <=> 2-Dehydro-3-deoxy-D-arabino-heptonate 7-phosphate + Orthophosphate (R01826, EC 2.5.1.54). Catalysed by 3-deoxy-7-phosphoheptulonate synthase: OHB01_22660, OHB01_33215; 3-deoxy-7-phosphoheptulonate synthase: aroF (OHB01_07935), aroF (OHB01_23705).
2. 2-Dehydro-3-deoxy-D-arabino-heptonate 7-phosphate => 3-Dehydroquinate. 2-Dehydro-3-deoxy-D-arabino-heptonate 7-phosphate <=> 3-Dehydroquinate + Orthophosphate (R03083, EC 4.2.3.4). Catalysed by 3-dehydroquinate synthase: aroB (OHB01_37275).
3. 3-Dehydroquinate => 3-Dehydroshikimate. 3-Dehydroquinate <=> 3-Dehydroshikimate + H2O (R03084, EC 4.2.1.10). Catalysed by 3-dehydroquinate dehydratase II: aroQ (OHB01_37270).
4. 3-Dehydroshikimate => Shikimate. Reaction R02413. No gene is listed for this step.
5. Shikimate => Shikimate 3-phosphate. ATP + Shikimate <=> ADP + Shikimate 3-phosphate (R02412, EC 2.7.1.71). Catalysed by shikimate kinase: OHB01_02265, OHB01_37280.
6. Shikimate 3-phosphate => 5-O-(1-Carboxyvinyl)-3-phosphoshikimate. Phosphoenolpyruvate + Shikimate 3-phosphate <=> Orthophosphate + 5-O-(1-Carboxyvinyl)-3-phosphoshikimate (R03460, EC 2.5.1.19). Catalysed by 3-phosphoshikimate 1-carboxyvinyltransferase: aroA (OHB01_03805).
7. 5-O-(1-Carboxyvinyl)-3-phosphoshikimate => Chorismate. 5-O-(1-Carboxyvinyl)-3-phosphoshikimate <=> Chorismate + Orthophosphate (R01714, EC 4.2.3.5). Catalysed by chorismate synthase: aroC (OHB01_37285).

Reaction sequence 15
1. Chorismate <=> Prephenate (R01715, EC 5.4.99.5). Catalysed by chorismate mutase: OHB01_24355; chorismate mutase: aroH (OHB01_24985).
2. Prephenate => Phenylpyruvate. Prephenate <=> Phenylpyruvate + H2O + CO2 (R01373, EC 4.2.1.51). Catalysed by prephenate dehydratase: pheA (OHB01_11290).
3. Phenylpyruvate => L-Phenylalanine. L-Phenylalanine + 2-Oxoglutarate <=> Phenylpyruvate + L-Glutamate (R00694, EC 2.6.1.1, 2.6.1.9). Catalysed by aspartate aminotransferase: OHB01_15885; histidinol-phosphate aminotransferase: hisC, OHB01_24480.

Reaction sequence 16
1. Chorismate => Prephenate. Reaction R01715 (OHB01_24355, aroH), as in step 1 of reaction sequence 15.
2. Prephenate => 3-(4-Hydroxyphenyl)pyruvate. Prephenate + NAD+ <=> 3-(4-Hydroxyphenyl)pyruvate + CO2 + NADH + H+ (R01728, EC 1.3.1.12). Catalysed by prephenate dehydrogenase: OHB01_24990.
3. 3-(4-Hydroxyphenyl)pyruvate => L-Tyrosine. L-Tyrosine + 2-Oxoglutarate <=> 3-(4-Hydroxyphenyl)pyruvate + L-Glutamate (R00734, EC 2.6.1.1, 2.6.1.9). Catalysed by aspartate aminotransferase: OHB01_15885; histidinol-phosphate aminotransferase: hisC, OHB01_24480.

Reaction sequence 17 (genes listed for only part of it)
1. Pyruvate => (R)-2-Methylmalate. Reaction R07399. No gene is listed for this step.
2. (R)-2-Methylmalate => 2-Methylmaleate. (R)-2-Methylmalate <=> 2-Methylmaleate + H2O (R03896, EC 4.2.1.35). Catalysed by 3-isopropylmalate/(R)-2-methylmalate dehydratase large subunit: leuC (OHB01_02755); 3-isopropylmalate/(R)-2-methylmalate dehydratase small subunit: leuD (OHB01_02750).
3. 2-Methylmaleate => D-erythro-3-Methylmalate. 2-Methylmaleate + H2O <=> D-erythro-3-Methylmalate (R03898, EC 4.2.1.35). Catalysed by 3-isopropylmalate/(R)-2-methylmalate dehydratase large subunit: leuC; 3-isopropylmalate/(R)-2-methylmalate dehydratase small subunit: leuD.
4. D-erythro-3-Methylmalate => 2-Oxobutanoate. 2-Oxobutanoate + CO2 + NADH + H+ <=> D-erythro-3-Methylmalate + NAD+ (R00994, EC 1.1.1.85). Catalysed by 3-isopropylmalate dehydrogenase: OHB01_02875.

Reaction sequence 18 (genes listed for only part of it)
1. D-Ribulose 5-phosphate + Formaldehyde <=> D-arabino-Hex-3-ulose 6-phosphate. Reaction R05338. No gene is listed for this step.
2. D-arabino-Hex-3-ulose 6-phosphate <=> D-Fructose 6-phosphate. Reaction R05339. No gene is listed for this step.
3. D-Fructose 6-phosphate <=> D-Fructose 1,6-bisphosphate. ATP + D-Fructose 6-phosphate <=> ADP + D-Fructose 1,6-bisphosphate (R00756, EC 2.7.1.11). Catalysed by ATP-dependent phosphofructokinase / diphosphate-dependent phosphofructokinase: OHB01_23685.
4. D-Fructose 1,6-bisphosphate <=> D-Glyceraldehyde 3-phosphate. D-Fructose 1,6-bisphosphate <=> Glycerone phosphate + D-Glyceraldehyde 3-phosphate (R01068, EC 4.1.2.13). Catalysed by fructose-bisphosphate aldolase, class II: fbaA (OHB01_12210).

Further reactions
- N-Acetyl-L-citrulline => L-Citrulline. N-Acetyl-L-citrulline + H2O <=> Acetate + L-Citrulline (R09107, EC 3.5.1.16). Catalysed by acetylornithine deacetylase: OHB01_22895.
- L-Threonine => 2-Oxobutanoate. L-Threonine <=> 2-Oxobutanoate + Ammonia (R00996, EC 4.3.1.19). Catalysed by threonine dehydratase: ilvA (OHB01_05035), OHB01_18355.
- L-Methionine => S-Adenosyl-L-methionine. Orthophosphate + Diphosphate + S-Adenosyl-L-methionine <=> ATP + L-Methionine + H2O (R00177, EC 2.5.1.6). Catalysed by S-adenosylmethionine synthetase: metK (OHB01_23930).
- L-Arogenate => L-Phenylalanine. L-Arogenate <=> L-Phenylalanine + H2O + CO2 (R00691, EC 4.2.1.51). Catalysed by prephenate dehydratase: pheA.
- O-Acetyl-L-serine + Hydrogen sulfide => L-Cysteine. O-Acetyl-L-serine + Hydrogen sulfide <=> L-Cysteine + Acetate (R00897, EC 2.5.1.47). Catalysed by cysteine synthase: OHB01_33960.
- L-Serine + L-Homocysteine => L-Cystathionine. L-Serine + L-Homocysteine <=> L-Cystathionine + H2O (R01290, EC 4.2.1.22). Catalysed by cystathionine beta-synthase: OHB01_05075.
- D-Ribose 5-phosphate => 5-Phospho-alpha-D-ribose 1-diphosphate. ATP + D-Ribose 5-phosphate <=> AMP + 5-Phospho-alpha-D-ribose 1-diphosphate (R01049, EC 2.7.6.1). Catalysed by ribose-phosphate pyrophosphokinase: OHB01_05460.
- 3-Methyl-2-oxobutanoic acid => alpha-Isopropylmalate. alpha-Isopropylmalate + CoA <=> Acetyl-CoA + 3-Methyl-2-oxobutanoic acid + H2O (R01213, EC 2.3.3.13). Catalysed by 2-isopropylmalate synthase: cimA (OHB01_02855), leuA (OHB01_07880), leuA (OHB01_22295), OHB01_30190.
- alpha-Isopropylmalate => (2R,3S)-3-Isopropylmalate. (2R,3S)-3-Isopropylmalate <=> alpha-Isopropylmalate (R10170, EC 4.2.1.33). Catalysed by 3-isopropylmalate/(R)-2-methylmalate dehydratase large subunit: leuC; 3-isopropylmalate/(R)-2-methylmalate dehydratase small subunit: leuD.
- (2R,3S)-3-Isopropylmalate => 4-Methyl-2-oxopentanoate. (2R,3S)-3-Isopropylmalate + NAD+ <=> 4-Methyl-2-oxopentanoate + CO2 + NADH + H+ (R10052, EC 1.1.1.85). Catalysed by 3-isopropylmalate dehydrogenase: OHB01_02875.
- L-Aspartate <=> Oxaloacetate. L-Aspartate + 2-Oxoglutarate <=> Oxaloacetate + L-Glutamate (R00355, EC 2.6.1.1). Catalysed by aspartate aminotransferase: OHB01_15885.
- L-Aspartate => L-Asparagine. ATP + L-Aspartate + L-Glutamine + H2O <=> AMP + Diphosphate + L-Asparagine + L-Glutamate (R00578, EC 6.3.5.4). Catalysed by asparagine synthase (glutamine-hydrolysing): asnB (OHB01_04795).
- L-Glutamate => L-Glutamine. ATP + L-Glutamate + Ammonia <=> ADP + Orthophosphate + L-Glutamine (R00253, EC 6.3.1.2). Catalysed by glutamine synthetase: OHB01_14675, OHB01_20340, glnA (OHB01_23190), glnA (OHB01_23290), OHB01_32085.
- L-Glutamine => L-Glutamate. 2 L-Glutamate + NADP+ <=> L-Glutamine + 2-Oxoglutarate + NADPH + H+ (R00114, EC 1.4.1.13). Catalysed by glutamate synthase (NADPH) large chain: gltB (OHB01_24660); glutamate synthase (NADPH) small chain: OHB01_24665.
- L-Threonine <=> Glycine. L-Threonine <=> Glycine + Acetaldehyde (R00751, EC 4.1.2.48). Catalysed by threonine aldolase: OHB01_22990.
- Glycine <=> L-Serine. 5,10-Methylenetetrahydrofolate + Glycine + H2O <=> Tetrahydrofolate + L-Serine (R00945, EC 2.1.2.1). Catalysed by glycine hydroxymethyltransferase: OHB01_19075, OHB01_37540.
- L-Serine => Pyruvate. L-Serine <=> Pyruvate + Ammonia (R00220, EC 4.3.1.17, 4.3.1.19). Catalysed by L-serine dehydratase: OHB01_20290; threonine dehydratase: ilvA, OHB01_18355.
- (S)-1-Pyrroline-5-carboxylate => L-Proline. L-Proline + NAD+ <=> (S)-1-Pyrroline-5-carboxylate + NADH + H+ (R01248, EC 1.5.1.2). Catalysed by pyrroline-5-carboxylate reductase: proC.
- O-Phospho-L-serine => L-Cysteine. O-Phospho-L-serine + Hydrogen sulfide <=> L-Cysteine + Orthophosphate (R07274, EC 2.5.1.47). Catalysed by cysteine synthase: OHB01_33960.
- L-Phenylalanine => L-Tyrosine. Tetrahydrobiopterin + L-Phenylalanine + Oxygen <=> Dihydrobiopterin + L-Tyrosine + H2O (R01795, EC 1.14.16.1). Catalysed by phenylalanine-4-hydroxylase: OHB01_20910.
- L-Histidinol => L-Histidine. L-Histidinol + 2 NAD+ + H2O <=> L-Histidine + 2 NADH + 2 H+ (R01158, EC 1.1.1.23). Catalysed by histidinol dehydrogenase: hisD.
- L-Leucine <=> 4-Methyl-2-oxopentanoate. L-Leucine + 2-Oxoglutarate <=> 4-Methyl-2-oxopentanoate + L-Glutamate (R01090, EC 2.6.1.42). Catalysed by branched-chain amino acid aminotransferase: OHB01_02870, OHB01_35940.

This pathway is Biosynthesis of amino acids - Microbispora hainanensis.
KEGG pathway mhai01230
Class: Pathway map

This map presents a modular architecture of the biosynthesis pathways of twenty amino acids, which may be viewed as consisting of the core part and its extensions. The core part is the KEGG module for conversion of three-carbon compounds from glyceraldehyde-3P to pyruvate, together with the pathways around serine and glycine. This KEGG module is the most conserved one in the KEGG MODULE database and is found in almost all the completely sequenced genomes. The extensions are the pathways containing the reaction modules RM001, RM033, RM032, and RM002 for biosynthesis of branched-chain amino acids (left) and basic amino acids (bottom), and the pathways for biosynthesis of histidine and aromatic amino acids (top right). It is interesting to note that the so-called essential amino acids that cannot be synthesized in human and other organisms generally appear in these extensions. Furthermore, the bottom extension of basic amino acids appears to be most divergent containing multiple pathways for lysine biosynthesis and multiple gene sets for arginine biosynthesis.

Modules complete in this genome
- Valine/isoleucine biosynthesis, pyruvate => valine / 2-oxobutanoate => isoleucine (M00019)
- Serine biosynthesis, glycerate-3P => serine (M00020)
- Tryptophan biosynthesis, chorismate => tryptophan (M00023)
- Histidine biosynthesis, PRPP => histidine (M00026)
- Ornithine biosynthesis, glutamate => ornithine (M00028)
- Citrate cycle, first carbon oxidation, oxaloacetate => 2-oxoglutarate (M00010)
- Glycolysis, core module involving three-carbon compounds (M00002)
- PRPP biosynthesis, ribose-5P => PRPP (M00005)
- Pentose phosphate pathway, non-oxidative phase, fructose-6P => ribose-5P (M00007)
- Proline biosynthesis, glutamate => proline (M00015)
- Lysine biosynthesis, succinyl-DAP pathway, aspartate => lysine (M00016)
- Threonine biosynthesis, aspartate => homoserine => threonine (M00018)
- Isoleucine biosynthesis, threonine => 2-oxobutanoate => isoleucine (M00570)
- Leucine biosynthesis, 2-oxoisovalerate => 2-oxoisocaproate (M00432)
- Arginine biosynthesis, ornithine => arginine (M00844)
